# Cardiolipin Biosynthesis CL(a-13:0/i-13:0/25:0/25:0) (PW587964)

Organism: Bos taurus
Category: Metabolic
Propagated by homology from PW386532

## Description
Cardiolipin (CL) is an important component of the inner mitochondrial membrane where it constitutes about 20% of the total lipid composition. It is essential for the optimal function of numerous enzymes that are involved in mitochondrial energy metabolism (Wikipedia). Cardiolipin biosynthesis occurs mainly in the mitochondria, but there also exists an alternative synthesis route for CDP-diacylglycerol that takes place in the endoplasmic reticulum. This second route may supplement this pathway. All membrane-localized enzymes are coloured dark green in the image. First, dihydroxyacetone phosphate (or glycerone phosphate) from glycolysis is used by the cytosolic enzyme glycerol-3-phosphate dehydrogenase [NAD(+)] to synthesize sn-glycerol 3-phosphate. Second, the mitochondrial outer membrane enzyme glycerol-3-phosphate acyltransferase esterifies an acyl-group to the sn-1 position of sn-glycerol 3-phosphate to form 1-acyl-sn-glycerol 3-phosphate (lysophosphatidic acid or LPA). Third, the enzyme 1-acyl-sn-glycerol-3-phosphate acyltransferase converts LPA into phosphatidic acid (PA or 1,2-diacyl-sn-glycerol 3-phosphate) by esterifying an acyl-group to the sn-2 position of the glycerol backbone. PA is then transferred to the inner mitochondrial membrane to continue cardiolipin synthesis. Fourth, magnesium-dependent phosphatidate cytidylyltransferase catalyzes the conversion of PA into CDP-diacylglycerol. Fifth, CDP-diacylglycerol--glycerol-3-phosphate 3-phosphatidyltransferase synthesizes phosphatidylglycerophosphate (PGP). Sixth, phosphatidylglycerophosphatase and protein-tyrosine phosphatase dephosphorylates PGP to form phosphatidylglycerol (PG). Last, cardiolipin synthase catalyzes the synthesis of cardiolipin by transferring a phosphatidyl group from a second CDP-diacylglycerol to PG. It requires a divalent metal cation cofactor.

## Reactions among these elements
1. Dihydroxyacetone phosphate + NADH => Glycerol 3-phosphate + NAD; catalysed by Glycerol-3-phosphate dehydrogenase [NAD(+)], cytoplasmic (GPD1)
2. Anteisotridecanoyl-CoA + Glycerol 3-phosphate => Coenzyme A + LysoPA(a-13:0/0:0); catalysed by Glycerol-3-phosphate acyltransferase
3. LysoPA(a-13:0/0:0) + Isotridecanoyl-CoA => PA(a-13:0/i-13:0) + Coenzyme A; catalysed by 1-Acyl-sn-glycerol-3-phosphate acyltransferase epsilon
4. Cytidine triphosphate + PA(a-13:0/i-13:0) => Pyrophosphate + CDP-DG(a-13:0/i-13:0); catalysed by Phosphatidate cytidylyltransferase 2
5. CDP-DG(a-13:0/i-13:0) + Glycerol 3-phosphate => PGP(a-13:0/i-13:0) + Cytidine monophosphate; catalysed by CDP-diacylglycerol--glycerol-3-phosphate 3-phosphatidyltransferase, mitochondrial

## Proteins
Glycerol-3-phosphate dehydrogenase [NAD(+)], cytoplasmic (GPD1, Q5EA88); Glycerol-3-phosphate dehydrogenase [NAD(+)], cytoplasmic (GPD1, Q2HJE6); Phosphatidate cytidylyltransferase 2 (CDS2, A0JNC1); CDP-diacylglycerol--glycerol-3-phosphate 3-phosphatidyltransferase, mitochondrial (PGS1, Q2KJ28); Glycerol-3-phosphate acyltransferase; 1-Acyl-sn-glycerol-3-phosphate acyltransferase epsilon; Phosphatidylglycerophosphatase and protein-tyrosine phosphatase 1; Cardiolipin synthase

## Genes in the diagram
GPAM, AGPAT4, PTPMT1, CRLS1

## Metabolites
Anteisotridecanoyl-CoA; CDP-DG(25:0/25:0); CDP-DG(a-13:0/i-13:0); Coenzyme A; Cytidine monophosphate; Cytidine triphosphate; Dihydroxyacetone phosphate; Glycerol 3-phosphate; Hydrogen Ion; Isotridecanoyl-CoA; LysoPA(a-13:0/0:0); NAD; NADH; PA(a-13:0/i-13:0); PG(16:0/16:0); PGP(a-13:0/i-13:0); Phosphate; Pyrophosphate; Water